One subsystem of AGORA2 Pseudomonas aeruginosa 39016, a genome-scale metabolic model of Pseudomonas aeruginosa 39016, version 2.01: 197 reactions and 78 genes (part 2 of 2).
Reactions are grouped by the subsystem they have in other AGORA2 strains.

reaction | equation | compartment | EC | gene rule | PMID
isotetradecanoyl-phosphatidate cytidylyltransferase | CTP + proton + 1,2-diisotetradecanoyl-sn-glycerol 3-phosphate (12-methyl-tridecanoyl, iso-C14) => CDP-1,2-diisotetradecanoylglycerol (12-methyl-tridecanoyl, iso-C14) + Diphosphate | cytoplasm | 2.7.7.41 | WP_003092388.1 or WP_003089962.1 or PA39016_RS21245 or PA39016_RS14125 | -
isotetradecanoyl-CDPdiacylglycerolsn-glycerol-3-phosphate 3-phosphatidyltransferase | CDP-1,2-diisotetradecanoylglycerol (12-methyl-tridecanoyl, iso-C14) + Glycerol 3-phosphate => CMP + proton + Phosphatidylglycerophosphate (12-methyltridecanoyl, iso-C14) | cytoplasm | 2.7.8.5 | PA39016_RS14155 or PA39016_RS14995 or WP_003090349.1 | -
isotetradecanoyl-Phosphatidylglycerophosphate phosphohydrolase | Water + Phosphatidylglycerophosphate (12-methyltridecanoyl, iso-C14) => Phosphatidylglycerol (12-methyltridecanoyl, iso-C14) + hydrogenphosphate | cytoplasm | 3.1.3.27 | WP_003093304.1 or PA39016_RS23310 | -
isotetradecanoyl-CDPdiacylglycerol-serine O-phosphatidyltransferase | CDP-1,2-diisotetradecanoylglycerol (12-methyl-tridecanoyl, iso-C14) + L-serine => CMP + proton + Phosphatidylserine (12-methyl-tridecanoyl, iso-C14) | cytoplasm | 2.7.8.8 | PA39016_RS27210 | -
isotetradecanoyl-phosphatidylserine decarboxylase | proton + Phosphatidylserine (12-methyl-tridecanoyl, iso-C14) => Carbon dioxide + Phosphatidylethanolamine (12-methyl-tridecanoyl, iso-C14) | cytoplasm | 4.1.1.65 | PA39016_RS28635 | -
isopentadecanoyl-glycerol-3-phosphate O-acyltransferase | Glycerol 3-phosphate + proton + fa3coa,Iso-C15:0 CoA Isopentadecanoyl-CoA => 1-isopentadecanoyl-sn-glycerol 3-phosphate (13-methyl-tetradecanoyl, iso-C15) + Coenzyme A | cytoplasm | 2.3.1.15 | PA39016_RS21355 or WP_003085061.1 or (PA39016_RS17475 and PA39016_RS03010) | -
isopentadecanoyl-1-acylglycerol-3-phosphate O-acyltransferase | 1-isopentadecanoyl-sn-glycerol 3-phosphate (13-methyl-tetradecanoyl, iso-C15) + fa3coa,Iso-C15:0 CoA Isopentadecanoyl-CoA => Coenzyme A + proton + 1,2-diisopentadecanoyl-sn-glycerol 3-phosphate (13-methyl-tetradecanoyl, iso-C15) | cytoplasm | 2.3.1.51 | PA39016_RS01820 or PA39016_RS24835 or PA39016_RS31960 or PA39016_RS14130 | -
isopentadecanoyl-phosphatidate cytidylyltransferase | CTP + proton + 1,2-diisopentadecanoyl-sn-glycerol 3-phosphate (13-methyl-tetradecanoyl, iso-C15) => CDP-1,2-diisopentadecanoylglycerol (13-methyl-tetradecanoyl, iso-C15) + Diphosphate | cytoplasm | 2.7.7.41 | WP_003089962.1 or WP_003092388.1 or PA39016_RS21245 or PA39016_RS14125 | -
isopentadecanoyl-CDPdiacylglycerolsn-glycerol-3-phosphate 3-phosphatidyltransferase | CDP-1,2-diisopentadecanoylglycerol (13-methyl-tetradecanoyl, iso-C15) + Glycerol 3-phosphate => CMP + proton + Phosphatidylglycerophosphate (13-methyltetradecanoyl, iso-C15) | cytoplasm | 2.7.8.5 | WP_003090349.1 or PA39016_RS14995 or PA39016_RS14155 | -
isopentadecanoyl-Phosphatidylglycerophosphate phosphohydrolase | Water + Phosphatidylglycerophosphate (13-methyltetradecanoyl, iso-C15) => Phosphatidylglycerol (13-methyltetradecanoyl, iso-C15) + hydrogenphosphate | cytoplasm | 3.1.3.27 | PA39016_RS23310 or WP_003093304.1 | -
isopentadecanoyl-CDPdiacylglycerol-serine O-phosphatidyltransferase | CDP-1,2-diisopentadecanoylglycerol (13-methyl-tetradecanoyl, iso-C15) + L-serine => CMP + proton + Phosphatidylserine (13-methyl-tetradecanoyl, iso-C15) | cytoplasm | 2.7.8.8 | PA39016_RS27210 | -
isopentadecanoyl-phosphatidylserine decarboxylase | proton + Phosphatidylserine (13-methyl-tetradecanoyl, iso-C15) => Carbon dioxide + Phosphatidylethanolamine (13-methyl-tetradecanoyl, iso-C15) | cytoplasm | 4.1.1.65 | PA39016_RS28635 | -
isohexadecanoyl-glycerol-3-phosphate O-acyltransferase | Glycerol 3-phosphate + proton + fa6coa,Iso-C16:0 CoA Isohexadecanoyl-CoA => 1-isohexadecanoyl-sn-glycerol 3-phosphate (14-methyl-pentadecanoyl, iso-C16) + Coenzyme A | cytoplasm | 2.3.1.15 | PA39016_RS21355 or WP_003085061.1 or (PA39016_RS03010 and PA39016_RS17475) | -
isohexadecanoyl-1-acylglycerol-3-phosphate O-acyltransferase | 1-isohexadecanoyl-sn-glycerol 3-phosphate (14-methyl-pentadecanoyl, iso-C16) + fa6coa,Iso-C16:0 CoA Isohexadecanoyl-CoA => Coenzyme A + proton + 1,2-diisohexadecanoyl-sn-glycerol 3-phosphate (14-methyl-pentadecanoyl, iso-C16) | cytoplasm | 2.3.1.51 | PA39016_RS01820 or PA39016_RS31960 or PA39016_RS24835 or PA39016_RS14130 | -
isohexadecanoyl-phosphatidate cytidylyltransferase | CTP + proton + 1,2-diisohexadecanoyl-sn-glycerol 3-phosphate (14-methyl-pentadecanoyl, iso-C16) => CDP-1,2-diisohexadecanoylglycerol (14-methyl-pentadecanoyl, iso-C16) + Diphosphate | cytoplasm | 2.7.7.41 | PA39016_RS21245 or WP_003092388.1 or WP_003089962.1 or PA39016_RS14125 | -
isohexadecanoyl-CDPdiacylglycerolsn-glycerol-3-phosphate 3-phosphatidyltransferase | CDP-1,2-diisohexadecanoylglycerol (14-methyl-pentadecanoyl, iso-C16) + Glycerol 3-phosphate => CMP + proton + Phosphatidylglycerophosphate (14-methylpentadecanoyl, iso-C16) | cytoplasm | 2.7.8.5 | WP_003090349.1 or PA39016_RS14995 or PA39016_RS14155 | -
isohexadecanoyl-Phosphatidylglycerophosphate phosphohydrolase | Water + Phosphatidylglycerophosphate (14-methylpentadecanoyl, iso-C16) => Phosphatidylglycerol (14-methylpentadecanoyl, iso-C16) + hydrogenphosphate | cytoplasm | 3.1.3.27 | WP_003093304.1 or PA39016_RS23310 | -
isohexadecanoyl-CDPdiacylglycerol-serine O-phosphatidyltransferase | CDP-1,2-diisohexadecanoylglycerol (14-methyl-pentadecanoyl, iso-C16) + L-serine => CMP + proton + Phosphatidylserine (14-methyl-pentadecanoyl, iso-C16) | cytoplasm | 2.7.8.8 | PA39016_RS27210 | -
isohexadecanoyl-phosphatidylserine decarboxylase | proton + Phosphatidylserine (14-methyl-pentadecanoyl, iso-C16) => Carbon dioxide + Phosphatidylethanolamine (14-methyl-pentadecanoyl, iso-C16) | cytoplasm | 4.1.1.65 | PA39016_RS28635 | -
isoheptadecanoyl-glycerol-3-phosphate O-acyltransferase | Glycerol 3-phosphate + fa11coa, Iso-C17:0 CoA Isoheptadecanoyl-CoA => 1-isoheptadecanoyl-sn-glycerol 3-phosphate (15-methyl-hexadecanoyl, iso-C17) + Coenzyme A | cytoplasm | 2.3.1.15 | PA39016_RS21355 or WP_003085061.1 or (PA39016_RS17475 and PA39016_RS03010) | -
isoheptadecanoyl-1-acylglycerol-3-phosphate O-acyltransferase | 1-isoheptadecanoyl-sn-glycerol 3-phosphate (15-methyl-hexadecanoyl, iso-C17) + fa11coa, Iso-C17:0 CoA Isoheptadecanoyl-CoA => Coenzyme A + 1,2-diisoheptadecanoyl-sn-glycerol 3-phosphate (15-methyl-hexadecanoyl, iso-C17) | cytoplasm | 2.3.1.51 | PA39016_RS14130 or PA39016_RS31960 or PA39016_RS24835 or PA39016_RS01820 | -
isoheptadecanoyl-phosphatidate cytidylyltransferase | CTP + proton + 1,2-diisoheptadecanoyl-sn-glycerol 3-phosphate (15-methyl-hexadecanoyl, iso-C17) => CDP-1,2-diisoheptadecanoylglycerol (15-methyl-hexadecanoyl, iso-C17) + Diphosphate | cytoplasm | 2.7.7.41 | PA39016_RS21245 or WP_003089962.1 or WP_003092388.1 or PA39016_RS14125 | -
isoheptadecanoyl-CDPdiacylglycerolsn-glycerol-3-phosphate 3-phosphatidyltransferase | CDP-1,2-diisoheptadecanoylglycerol (15-methyl-hexadecanoyl, iso-C17) + Glycerol 3-phosphate => CMP + proton + Phosphatidylglycerophosphate (15-methyl-hexadecanoyl, iso-C17) | cytoplasm | 2.7.8.5 | PA39016_RS14155 or PA39016_RS14995 or WP_003090349.1 | -
isoheptadecanoyl-Phosphatidylglycerophosphate phosphohydrolase | Water + Phosphatidylglycerophosphate (15-methyl-hexadecanoyl, iso-C17) => Phosphatidylglycerol (15-methyl-hexadecanoyl, iso-C17) + hydrogenphosphate | cytoplasm | 3.1.3.27 | PA39016_RS23310 or WP_003093304.1 | -
isoheptadecanoyl-CDPdiacylglycerol-serine O-phosphatidyltransferase | CDP-1,2-diisoheptadecanoylglycerol (15-methyl-hexadecanoyl, iso-C17) + L-serine => CMP + proton + Phosphatidylserine (15-methyl-hexadecanoyl, iso-C17) | cytoplasm | 2.7.8.8 | PA39016_RS27210 | -
isoheptadecanoyl-phosphatidylserine decarboxylase | proton + Phosphatidylserine (15-methyl-hexadecanoyl, iso-C17) => Carbon dioxide + Phosphatidylethanolamine (15-methyl-hexadecanoyl, iso-C17) | cytoplasm | 4.1.1.65 | PA39016_RS28635 | -
Glycerol-3-Phosphate Dehydrogenase (NAD) | Glycerol 3-phosphate + Nicotinamide adenine dinucleotide <=> Dihydroxyacetone phosphate + proton + Nicotinamide adenine dinucleotide - reduced | cytoplasm | 1.1.1.94 | PA39016_RS08730 or PA39016_RS08730 | -
Alkaline Phosphatase | Dihydroxyacetone phosphate + Water => glycerone + hydrogenphosphate | cytoplasm | 3.1.3.1 | WP_003104245.1 or WP_003091639.1 or WP_003085359.1 or PA39016_RS19275 or WP_003092977.1 | -
glycerol-3-phosphate dehydrogenase (NADP) | Glycerol 3-phosphate + Nicotinamide adenine dinucleotide phosphate => Dihydroxyacetone phosphate + proton + Nicotinamide adenine dinucleotide phosphate - reduced | cytoplasm | 1.1.1.94 | PA39016_RS08730 or PA39016_RS08730 | -
glycerol-3-phosphate dehydrogenase (ubiquinone-8) | Glycerol 3-phosphate + Ubiquinone-8 => Dihydroxyacetone phosphate + Ubiquinol-8 | cytoplasm | 1.1.99.5 | WP_003098460.1 or PA39016_RS28820 | -
glycerol-3-phosphate dehydrogenase (menaquinone-8) | Glycerol 3-phosphate + Menaquinone 8 => Dihydroxyacetone phosphate + Menaquinol 8 | cytoplasm | 1.1.99.5 | PA39016_RS20675 or PA39016_RS17770 | -
glycerol-3-phosphate dehydrogenase (demethylmenaquinone-8) | 2-Demethylmenaquinone 8 + Glycerol 3-phosphate => 2-Demethylmenaquinol 8 + Dihydroxyacetone phosphate | cytoplasm | 1.1.99.5 | PA39016_RS17770 or PA39016_RS20675 | -
glycerol 3 phosphate dehydrogenase FAD irreversible | Flavin adenine dinucleotide oxidized + Glycerol 3-phosphate => Dihydroxyacetone phosphate + Flavin adenine dinucleotide reduced | cytoplasm | - | PA39016_RS17770 or PA39016_RS20675 or WP_003098460.1 or PA39016_RS28820 | -
Glycerophosphodiester glycerophosphohydrolase | Glycerophosphodiester + Water <=> Glycerol 3-phosphate + proton + alcohol | cytoplasm | - | WP_003095280.1 | -
Phosphatidylserine syntase (n-C14:0) | CDP-1,2-ditetradecanoylglycerol + L-serine => CMP + proton + phosphatidylserine (ditetradecanoyl, n-C14:0) | cytoplasm | 2.7.8.8 | PA39016_RS27210 | -
Phosphatidylserine decarboxylase (n-C14:0) | proton + phosphatidylserine (ditetradecanoyl, n-C14:0) => Carbon dioxide + phosphatidylethanolamine (ditetradecanoyl, n-C14:0) | cytoplasm | 4.1.1.65 | PA39016_RS28635 | -
N-Acyl-L-amino-acid amidohydrolase | N-Acyl-L-amino acid + Water <=> R total + proton + L-2-Amino acid | cytoplasm | - | WP_003086551.1 | -
6-carboxyhexanoate-CoA ligase | ATP + Coenzyme A + Pimelate => AMP + Pimeloyl-CoA + Diphosphate | cytoplasm | 6.2.1.14 | - | -
diacylglycerol kinase (n-C12:0) | 1,2-Diacyl-sn-glycerol (didodecanoyl, n-C12:0) + ATP => ADP + proton + 1,2-didodecanoyl-sn-glycerol 3-phosphate | cytoplasm | 2.7.1.107 | WP_003092226.1 or PA39016_RS20775 | -
diacylglycerol kinase (n-C14:0) | 1,2-Diacyl-sn-glycerol (ditetradecanoyl, n-C14:0) + ATP => ADP + proton + 1,2-ditetradecanoyl-sn-glycerol 3-phosphate | cytoplasm | 2.7.1.107 | WP_003092226.1 or PA39016_RS20775 | -
diacylglycerol kinase (n-C14:1) | 1,2-Diacyl-sn-glycerol (ditetradec-7-enoyl, n-C14:1) + ATP => ADP + proton + 1,2-ditetradec-7-enoyl-sn-glycerol 3-phosphate | cytoplasm | 2.7.1.107 | WP_003092226.1 or PA39016_RS20775 | -
diacylglycerol kinase (n-C16:0) | 1,2-Diacyl-sn-glycerol (dihexadecanoyl, n-C16:0) + ATP => ADP + proton + 1,2-dihexadecanoyl-sn-glycerol 3-phosphate | cytoplasm | 2.7.1.107 | WP_003092226.1 or PA39016_RS20775 | -
diacylglycerol kinase (n-C16:1) | 1,2-Diacyl-sn-glycerol (dihexadec-9-enoyl, n-C16:1) + ATP => ADP + proton + 1,2-dihexadec-9-enoyl-sn-glycerol 3-phosphate | cytoplasm | 2.7.1.107 | WP_003092226.1 or PA39016_RS20775 | -
diacylglycerol kinase (n-C18:0) | 1,2-Diacyl-sn-glycerol (dioctadecanoyl, n-C18:0) + ATP => ADP + proton + 1,2-dioctadecanoyl-sn-glycerol 3-phosphate | cytoplasm | 2.7.1.107 | WP_003092226.1 or PA39016_RS20775 | -
diacylglycerol kinase (n-C18:1) | 1,2-Diacyl-sn-glycerol (dioctadec-11-enoyl, n-C18:1) + ATP => ADP + proton + 1,2-dioctadec-11-enoyl-sn-glycerol 3-phosphate | cytoplasm | 2.7.1.107 | PA39016_RS20775 or WP_003092226.1 | -
Ethanolamine-Phosphate Cytidylyltransferase | (2-Aminoethyl)phosphonate + CTP + proton => CMP-2-aminoethylphosphonate + Diphosphate | cytoplasm | 2.7.7.14 | PA39016_RS28405 or PA39016_RS23090 | -
Glycerol 1,2-cyclic phosphate 2-glycerophosphohydrolase | Glycerol 1,2-cyclic phosphate + Water <=> DL-Glyceryl 1-phosphate | cytoplasm | - | WP_003095280.1 | -
Glycerophosphodiester Phosphodiesterase (Glycerophosphocholine) | sn-Glycero-3-phosphocholine + Water => Choline + Glycerol 3-phosphate + proton | cytoplasm | 3.1.4.2, 3.1.4.46 | PA39016_RS27735 or WP_003084425.1 or WP_003091176.1 or PA39016_RS01765 or PA39016_RS17595 or WP_003095280.1 | -
Choline dehydrogenase (NADP) | Choline + Nicotinamide adenine dinucleotide phosphate <=> betaine aldehyde + proton + Nicotinamide adenine dinucleotide phosphate - reduced | cytoplasm | - | PA39016_RS06380 or PA39016_RS29930 or PA39016_RS12455 or WP_003089282.1 or PA39016_RS31175 or WP_003086539.1 or PA39016_RS12805 or WP_003110144.1 or WP_003096233.1 or PA39016_RS11100 | -
Phosphatidylcholine:Sterol O-Acyltransferase | cholesterol + Phosphatidylcholine => lysophosphatidylcholine + cholesterol ester | cytoplasm | 2.3.1.43 | WP_003084826.1 or PA39016_RS02555 | -
Lysolecithin 2,3-acylmutase | 2-Acyl-Sn-Glycero-3-Phosphocholine <=> lysophosphatidylcholine | cytoplasm | - | WP_003095196.1 or PA39016_RS27510 | -
anteisoheptadecanoyl-Diacylglycerol kinase | 1,2-Dianteisoheptadecanoyl-sn-glycerol + ATP => ADP + proton + 1,2-dianteisoheptadecanoyl-sn-glycerol 3-phosphate (14-methyl-hexadecanoyl, anteiso-C17) | cytoplasm | 2.7.1.107 | PA39016_RS20775 or WP_003092226.1 | -
anteisopentadecanoyl-Diacylglycerol kinase | 1,2-Dianteisopentadecanoyl-sn-glycerol + ATP => ADP + proton + 1,2-dianteisopentadecanoyl-sn-glycerol 3-phosphate (12-methyl-tetradecanoyl, anteiso-C15) | cytoplasm | 2.7.1.107 | PA39016_RS20775 or WP_003092226.1 | -
isoheptadecanoyl-Diacylglycerol kinase | 1,2-Diisoheptadecanoyl-sn-glycerol + ATP => ADP + proton + 1,2-diisoheptadecanoyl-sn-glycerol 3-phosphate (15-methyl-hexadecanoyl, iso-C17) | cytoplasm | 2.7.1.107 | WP_003092226.1 or PA39016_RS20775 | -
isohexadecanoyl-Diacylglycerol kinase | 1,2-Diisohexadecanoyl-sn-glycerol + ATP => ADP + proton + 1,2-diisohexadecanoyl-sn-glycerol 3-phosphate (14-methyl-pentadecanoyl, iso-C16) | cytoplasm | 2.7.1.107 | WP_003092226.1 or PA39016_RS20775 | -
isopentadecanoyl-Diacylglycerol kinase | 1,2-Diisopentadecanoyl-sn-glycerol + ATP => ADP + proton + 1,2-diisopentadecanoyl-sn-glycerol 3-phosphate (13-methyl-tetradecanoyl, iso-C15) | cytoplasm | 2.7.1.107 | WP_003092226.1 or PA39016_RS20775 | -
isotetradecanoyl-Diacylglycerol kinase | 1,2-Diisotetradecanoyl-sn-glycerol + ATP => ADP + proton + 1,2-diisotetradecanoyl-sn-glycerol 3-phosphate (12-methyl-tridecanoyl, iso-C14) | cytoplasm | 2.7.1.107 | WP_003092226.1 or PA39016_RS20775 | -
Lysophospholipase L1 (2-acylglycerophosphoethanolamine, n-C12:0) | 1-Acyl-sn-glycero-3-phosphoethanolamine (n-C12:0) + Water => laurate + sn-Glycero-3-phosphoethanolamine + proton | cytoplasm | 3.1.1.5 | WP_042114561.1 or PA39016_RS19300 or PA39016_RS01560 | -
Glycerophosphodiester phosphodiesterase (Glycerophosphoethanolamine) | sn-Glycero-3-phosphoethanolamine + Water => Ethanolamine + Glycerol 3-phosphate + proton | cytoplasm | 3.1.4.46 | PA39016_RS27735 or WP_003091176.1 or PA39016_RS01765 or PA39016_RS17595 or WP_003084425.1 or WP_003095280.1 | -
Lysophospholipase L1 (2-acylglycerophosphoethanolamine, n-C14:0) | 1-Acyl-sn-glycero-3-phosphoethanolamine (n-C14:0) + Water => sn-Glycero-3-phosphoethanolamine + proton + tetradecanoate (n-C14:0) | cytoplasm | 3.1.1.5 | WP_042114561.1 or PA39016_RS19300 or PA39016_RS01560 | -
Lysophospholipase L1 (2-acylglycerophosphoethanolamine, n-C14:1) | 1-Acyl-sn-glycero-3-phosphoethanolamine (n-C14:1) + Water => sn-Glycero-3-phosphoethanolamine + proton + tetradecenoate (n-C14:1) | cytoplasm | 3.1.1.5 | WP_042114561.1 or PA39016_RS19300 or PA39016_RS01560 | -
Lysophospholipase L1 (2-acylglycerophosphoethanolamine, n-C16:0) | 1-Acyl-sn-glycero-3-phosphoethanolamine (n-C16:0) + Water => sn-Glycero-3-phosphoethanolamine + proton + Hexadecanoate (n-C16:0) | cytoplasm | 3.1.1.5 | PA39016_RS19300 or WP_042114561.1 or PA39016_RS01560 | -
Lysophospholipase L1 (2-acylglycerophosphoethanolamine, n-C16:1) | 1-Acyl-sn-glycero-3-phosphoethanolamine (n-C16:1) + Water => sn-Glycero-3-phosphoethanolamine + proton + Hexadecenoate (n-C16:1) | cytoplasm | 3.1.1.5 | PA39016_RS19300 or WP_042114561.1 or PA39016_RS01560 | -
Lysophospholipase L1 (2-acylglycerophosphoethanolamine, n-C18:0) | 1-Acyl-sn-glycero-3-phosphoethanolamine (n-C18:0) + Water => sn-Glycero-3-phosphoethanolamine + proton + octadecanoate (n-C18:0) | cytoplasm | 3.1.1.5 | PA39016_RS19300 or WP_042114561.1 or PA39016_RS01560 | -
Lysophospholipase L1 (2-acylglycerophosphoethanolamine, n-C18:1) | 1-Acyl-sn-glycero-3-phosphoethanolamine (n-C18:1) + Water => sn-Glycero-3-phosphoethanolamine + proton + octadecenoate (n-C18:1) | cytoplasm | 3.1.1.5 | PA39016_RS19300 or WP_042114561.1 or PA39016_RS01560 | -
Lysophospholipase L1 (2-acylglycerophosphoglycerol, n-C12:0) | 1-Acyl-sn-glycero-3-phosphoglycerol (n-C12:0) + Water => laurate + Glycerophosphoglycerol + proton | cytoplasm | 3.1.1.5 | PA39016_RS01560 or PA39016_RS19300 or WP_042114561.1 | -
Glycerophosphodiester phosphodiesterase (Glycerophosphoglycerol) | Glycerophosphoglycerol + Water => Glycerol 3-phosphate + Glycerol + proton | cytoplasm | 3.1.4.46 | PA39016_RS27735 or PA39016_RS17595 or WP_003091176.1 or PA39016_RS01765 or WP_003084425.1 | -
Lysophospholipase L1 (2-acylglycerophosphoglycerol, n-C14:0) | 1-Acyl-sn-glycero-3-phosphoglycerol (n-C14:0) + Water => Glycerophosphoglycerol + proton + tetradecanoate (n-C14:0) | cytoplasm | 3.1.1.5 | PA39016_RS19300 or WP_042114561.1 or PA39016_RS01560 | -
Lysophospholipase L1 (2-acylglycerophosphoglycerol, n-C14:1) | 1-Acyl-sn-glycero-3-phosphoglycerol (n-C14:1) + Water => Glycerophosphoglycerol + proton + tetradecenoate (n-C14:1) | cytoplasm | 3.1.1.5 | WP_042114561.1 or PA39016_RS19300 or PA39016_RS01560 | -
Lysophospholipase L1 (2-acylglycerophosphoglycerol, n-C16:0) | 1-Acyl-sn-glycero-3-phosphoglycerol (n-C16:0) + Water => Glycerophosphoglycerol + proton + Hexadecanoate (n-C16:0) | cytoplasm | 3.1.1.5 | PA39016_RS01560 or WP_042114561.1 or PA39016_RS19300 | -
Lysophospholipase L1 (2-acylglycerophosphoglycerol, n-C16:1) | 1-Acyl-sn-glycero-3-phosphoglycerol (n-C16:1) + Water => Glycerophosphoglycerol + proton + Hexadecenoate (n-C16:1) | cytoplasm | 3.1.1.5 | PA39016_RS01560 or WP_042114561.1 or PA39016_RS19300 | -
Lysophospholipase L1 (2-acylglycerophosphoglycerol, n-C18:0) | 1-Acyl-sn-glycero-3-phosphoglycerol (n-C18:0) + Water => Glycerophosphoglycerol + proton + octadecanoate (n-C18:0) | cytoplasm | 3.1.1.5 | WP_042114561.1 or PA39016_RS19300 or PA39016_RS01560 | -
Lysophospholipase L1 (2-acylglycerophosphoglycerol, n-C18:1) | 1-Acyl-sn-glycero-3-phosphoglycerol (n-C18:1) + Water => Glycerophosphoglycerol + proton + octadecenoate (n-C18:1) | cytoplasm | 3.1.1.5 | PA39016_RS01560 or PA39016_RS19300 or WP_042114561.1 | -
Lysophospholipase L2 (2-acylglycerophosphotidate, n-C12:0) | 2-dodecanoyl-sn-glycerol 3-phosphate + Water => laurate + Glycerol 3-phosphate + 2 proton | cytoplasm | 3.1.1.5 | PA39016_RS01560 or WP_042114561.1 or PA39016_RS19300 | -
Lysophospholipase L2 (2-acylglycerophosphotidate, n-C14:0) | 2-tetradecanoyl-sn-glycerol 3-phosphate + Water => Glycerol 3-phosphate + 2 proton + tetradecanoate (n-C14:0) | cytoplasm | 3.1.1.5 | WP_042114561.1 or PA39016_RS19300 or PA39016_RS01560 | -
Lysophospholipase L2 (2-acylglycerophosphotidate, n-C14:1) | 2-tetradec-7-enoyl-sn-glycerol 3-phosphate + Water => Glycerol 3-phosphate + 2 proton + tetradecenoate (n-C14:1) | cytoplasm | 3.1.1.5 | PA39016_RS01560 or PA39016_RS19300 or WP_042114561.1 | -
Lysophospholipase L2 (2-acylglycerophosphotidate, n-C16:0) | 2-hexadecanoyl-sn-glycerol 3-phosphate + Water => Glycerol 3-phosphate + 2 proton + Hexadecanoate (n-C16:0) | cytoplasm | 3.1.1.5 | PA39016_RS01560 or PA39016_RS19300 or WP_042114561.1 | -
Lysophospholipase L2 (2-acylglycerophosphotidate, n-C16:1) | 2-hexadec-9-enoyl-sn-glycerol 3-phosphate + Water => Glycerol 3-phosphate + 2 proton + Hexadecenoate (n-C16:1) | cytoplasm | 3.1.1.5 | WP_042114561.1 or PA39016_RS19300 or PA39016_RS01560 | -
Lysophospholipase L2 (2-acylglycerophosphotidate, n-C18:0) | 2-octadecanoyl-sn-glycerol 3-phosphate + Water => Glycerol 3-phosphate + 2 proton + octadecanoate (n-C18:0) | cytoplasm | 3.1.1.5 | PA39016_RS01560 or WP_042114561.1 or PA39016_RS19300 | -
Lysophospholipase L2 (2-acylglycerophosphotidate, n-C18:1) | 2-octadec-11-enoyl-sn-glycerol 3-phosphate + Water => Glycerol 3-phosphate + 2 proton + octadecenoate (n-C18:1) | cytoplasm | 3.1.1.5 | PA39016_RS19300 or WP_042114561.1 or PA39016_RS01560 | -
Lysophospholipase L2 (2-acylglycerophosphoethanolamine, n-C12:0) | 2-Acyl-sn-glycero-3-phosphoethanolamine (n-C12:0) + Water => laurate + sn-Glycero-3-phosphoethanolamine + proton | cytoplasm | 3.1.1.5 | PA39016_RS01560 or WP_042114561.1 or PA39016_RS19300 | -
Lysophospholipase L2 (2-acylglycerophosphoethanolamine, n-C14:0) | 2-Acyl-sn-glycero-3-phosphoethanolamine (n-C14:0) + Water => sn-Glycero-3-phosphoethanolamine + proton + tetradecanoate (n-C14:0) | cytoplasm | 3.1.1.5 | PA39016_RS01560 or WP_042114561.1 or PA39016_RS19300 | -
Lysophospholipase L2 (2-acylglycerophosphoethanolamine, n-C14:1) | 2-Acyl-sn-glycero-3-phosphoethanolamine (n-C14:1) + Water => sn-Glycero-3-phosphoethanolamine + proton + tetradecenoate (n-C14:1) | cytoplasm | 3.1.1.5 | WP_042114561.1 or PA39016_RS19300 or PA39016_RS01560 | -
Lysophospholipase L2 (2-acylglycerophosphoethanolamine, n-C16:0) | 2-Acyl-sn-glycero-3-phosphoethanolamine (n-C16:0) + Water => sn-Glycero-3-phosphoethanolamine + proton + Hexadecanoate (n-C16:0) | cytoplasm | 3.1.1.5 | PA39016_RS19300 or WP_042114561.1 or PA39016_RS01560 | -
Lysophospholipase L2 (2-acylglycerophosphoethanolamine, n-C16:1) | 2-Acyl-sn-glycero-3-phosphoethanolamine (n-C16:1) + Water => sn-Glycero-3-phosphoethanolamine + proton + Hexadecenoate (n-C16:1) | cytoplasm | 3.1.1.5 | PA39016_RS19300 or WP_042114561.1 or PA39016_RS01560 | -
Lysophospholipase L2 (2-acylglycerophosphoethanolamine, n-C18:0) | 2-Acyl-sn-glycero-3-phosphoethanolamine (n-C18:0) + Water => sn-Glycero-3-phosphoethanolamine + proton + octadecanoate (n-C18:0) | cytoplasm | 3.1.1.5 | PA39016_RS19300 or WP_042114561.1 or PA39016_RS01560 | -
Lysophospholipase L2 (2-acylglycerophosphoethanolamine, n-C18:1) | 2-Acyl-sn-glycero-3-phosphoethanolamine (n-C18:1) + Water => sn-Glycero-3-phosphoethanolamine + proton + octadecenoate (n-C18:1) | cytoplasm | 3.1.1.5 | PA39016_RS19300 or WP_042114561.1 or PA39016_RS01560 | -
Lysophospholipase L2 (2-acylglycerophosphoglycerol, n-C12:0) | 2-Acyl-sn-glycero-3-phosphoglycerol (n-C12:0) + Water => laurate + Glycerophosphoglycerol + proton | cytoplasm | 3.1.1.5 | PA39016_RS19300 or WP_042114561.1 or PA39016_RS01560 | -
Lysophospholipase L2 (2-acylglycerophosphoglycerol, n-C14:0) | 2-Acyl-sn-glycero-3-phosphoglycerol (n-C14:0) + Water => Glycerophosphoglycerol + proton + tetradecanoate (n-C14:0) | cytoplasm | 3.1.1.5 | PA39016_RS01560 or WP_042114561.1 or PA39016_RS19300 | -
Lysophospholipase L2 (2-acylglycerophosphoglycerol, n-C14:1) | 2-Acyl-sn-glycero-3-phosphoglycerol (n-C14:1) + Water => Glycerophosphoglycerol + proton + tetradecenoate (n-C14:1) | cytoplasm | 3.1.1.5 | PA39016_RS19300 or WP_042114561.1 or PA39016_RS01560 | -
Lysophospholipase L2 (2-acylglycerophosphoglycerol, n-C16:0) | 2-Acyl-sn-glycero-3-phosphoglycerol (n-C16:0) + Water => Glycerophosphoglycerol + proton + Hexadecanoate (n-C16:0) | cytoplasm | 3.1.1.5 | WP_042114561.1 or PA39016_RS19300 or PA39016_RS01560 | -
Lysophospholipase L2 (2-acylglycerophosphoglycerol, n-C16:1) | 2-Acyl-sn-glycero-3-phosphoglycerol (n-C16:1) + Water => Glycerophosphoglycerol + proton + Hexadecenoate (n-C16:1) | cytoplasm | 3.1.1.5 | PA39016_RS01560 or PA39016_RS19300 or WP_042114561.1 | -
Lysophospholipase L2 (2-acylglycerophosphoglycerol, n-C18:0) | 2-Acyl-sn-glycero-3-phosphoglycerol (n-C18:0) + Water => Glycerophosphoglycerol + proton + octadecanoate (n-C18:0) | cytoplasm | 3.1.1.5 | WP_042114561.1 or PA39016_RS19300 or PA39016_RS01560 | -
Lysophospholipase L2 (2-acylglycerophosphoglycerol, n-C18:1) | 2-Acyl-sn-glycero-3-phosphoglycerol (n-C18:1) + Water => Glycerophosphoglycerol + proton + octadecenoate (n-C18:1) | cytoplasm | 3.1.1.5 | PA39016_RS01560 or PA39016_RS19300 or WP_042114561.1 | -
Serine-phosphoethanolamine ethanolaminephosphohydrolase | Water + Serine phosphoethanolamine <=> O-phosphonatoethanaminium(1-) + proton + L-serine | cytoplasm | - | PA39016_RS28695 | -
Phosphoethanolamine Cytidyltransferase | CTP + O-phosphonatoethanaminium(1-) + proton => CDP-ethanolamine(1-) + Diphosphate | cytoplasm | 2.7.7.14 | PA39016_RS28405 or PA39016_RS23090 | -
Alkyl Acylglycerol Phosphoethanolamine Transferase | 1-alkyl 2-acylglycerol + CDP-ethanolamine(1-) + proton => 1-alkyl 2-acylglycerol 3-phosphoethanolamine + CMP + Water | cytoplasm | - | PA39016_RS25170 or WP_003094129.1 | -
S-Adenosyl-L-Methionine:Ethanolamine-Phosphate N-Methyltransferase | S-Adenosyl-L-methionine + O-phosphonatoethanaminium(1-) <=> N-methylethanolaminium phosphate(1-) + S-Adenosyl-L-homocysteine + proton | cytoplasm | 2.1.1.103 | WP_042113074.1 | -
CTP:N-methylethanolamine-phosphate cytidylyltransferase | N-methylethanolaminium phosphate(1-) + CTP + proton <=> CDP-N-methylethanolamine + Diphosphate | cytoplasm | - | WP_003092359.1 or PA39016_RS21150 | -

Subsystem: Glycerophospholipid metabolism